A KEGG organism pathway
Organism: Halomonas sp. A40-4 (Prokaryotes > Bacteria > other Gammaproteobacteria > Halomonas)
The steps and any description are KEGG's general ones. This genome's genes are matched to them by orthology.
Only part of this genome's gene assignments is listed here.

## Reaction sequence 1 (genes listed for only part of it)
(1) Pyruvate => (S)-2-Acetolactate. (S)-2-Acetolactate + CO2 <=> 2 Pyruvate (R00226, EC 2.2.1.6). Catalysed by acetolactate synthase I/III small subunit: ilvN (IT895_15735).
(2) (S)-2-Acetolactate <=> 3-Hydroxy-3-methyl-2-oxobutanoic acid (R05071, EC 1.1.1.86). Catalysed by ketol-acid reductoisomerase: ilvC (IT895_15725).
(3) 3-Hydroxy-3-methyl-2-oxobutanoic acid => (R)-2,3-Dihydroxy-3-methylbutanoate. (R)-2,3-Dihydroxy-3-methylbutanoate + NADP+ <=> 3-Hydroxy-3-methyl-2-oxobutanoic acid + NADPH + H+ (R04440, EC 1.1.1.86). Catalysed by ketol-acid reductoisomerase: ilvC.
- Alternative to steps 2-3: (S)-2-Acetolactate => (R)-2,3-Dihydroxy-3-methylbutanoate. (R)-2,3-Dihydroxy-3-methylbutanoate + NADP+ <=> (S)-2-Acetolactate + NADPH + H+ (R04439, EC 1.1.1.86). Catalysed by ketol-acid reductoisomerase: ilvC.
(4) (R)-2,3-Dihydroxy-3-methylbutanoate => 3-Methyl-2-oxobutanoic acid. (R)-2,3-Dihydroxy-3-methylbutanoate <=> 3-Methyl-2-oxobutanoic acid + H2O (R04441, EC 4.2.1.9). Catalysed by dihydroxy-acid dehydratase: ilvD (IT895_04905).
(5) 3-Methyl-2-oxobutanoic acid <=> L-Valine. Reaction R01214.
(6) New starting compound: 2-Oxobutanoate => (S)-2-Aceto-2-hydroxybutanoate. Pyruvate + 2-Oxobutanoate <=> (S)-2-Aceto-2-hydroxybutanoate + CO2 (R08648, EC 2.2.1.6). Catalysed by acetolactate synthase I/III small subunit: ilvN.
(7) (S)-2-Aceto-2-hydroxybutanoate <=> (R)-3-Hydroxy-3-methyl-2-oxopentanoate (R05069, EC 1.1.1.86). Catalysed by ketol-acid reductoisomerase: ilvC.
(8) (R)-3-Hydroxy-3-methyl-2-oxopentanoate => (R)-2,3-Dihydroxy-3-methylpentanoate. (R)-2,3-Dihydroxy-3-methylpentanoate + NADP+ <=> (R)-3-Hydroxy-3-methyl-2-oxopentanoate + NADPH + H+ (R05068, EC 1.1.1.86). Catalysed by ketol-acid reductoisomerase: ilvC.
(9) (R)-2,3-Dihydroxy-3-methylpentanoate => (S)-3-Methyl-2-oxopentanoic acid. (R)-2,3-Dihydroxy-3-methylpentanoate <=> (S)-3-Methyl-2-oxopentanoic acid + H2O (R05070, EC 4.2.1.9). Catalysed by dihydroxy-acid dehydratase: ilvD.
(10) (S)-3-Methyl-2-oxopentanoic acid <=> L-Isoleucine. Reaction R02199.

## Reaction sequence 2 (genes listed for only part of it)
(1) L-Aspartate => 4-Phospho-L-aspartate. Reaction R00480.
(2) 4-Phospho-L-aspartate => L-Aspartate 4-semialdehyde. L-Aspartate 4-semialdehyde + Orthophosphate + NADP+ <=> 4-Phospho-L-aspartate + NADPH + H+ (R02291, EC 1.2.1.11). Catalysed by aspartate-semialdehyde dehydrogenase: asd (IT895_08150).
(3) L-Aspartate 4-semialdehyde => (2S,4S)-4-Hydroxy-2,3,4,5-tetrahydrodipicolinate. Reaction R10147.
(4) (2S,4S)-4-Hydroxy-2,3,4,5-tetrahydrodipicolinate => 2,3,4,5-Tetrahydrodipicolinate. 2,3,4,5-Tetrahydrodipicolinate + NAD+ + H2O <=> (2S,4S)-4-Hydroxy-2,3,4,5-tetrahydrodipicolinate + NADH + H+ (R04198, EC 1.17.1.8). Catalysed by 4-hydroxy-tetrahydrodipicolinate reductase: dapB (IT895_01470). Alternatively: 2,3,4,5-Tetrahydrodipicolinate + NADP+ + H2O <=> (2S,4S)-4-Hydroxy-2,3,4,5-tetrahydrodipicolinate + NADPH + H+ (R04199, EC 1.17.1.8). Catalysed by 4-hydroxy-tetrahydrodipicolinate reductase: dapB.
(5) 2,3,4,5-Tetrahydrodipicolinate => N-Succinyl-2-L-amino-6-oxoheptanedioate. Succinyl-CoA + 2,3,4,5-Tetrahydrodipicolinate + H2O <=> CoA + N-Succinyl-2-L-amino-6-oxoheptanedioate (R04365, EC 2.3.1.117). Catalysed by 2,3,4,5-tetrahydropyridine-2,6-dicarboxylate N-succinyltransferase: dapD (IT895_02480).
(6) N-Succinyl-2-L-amino-6-oxoheptanedioate => N-Succinyl-LL-2,6-diaminoheptanedioate. Reaction R04475.
(7) N-Succinyl-LL-2,6-diaminoheptanedioate => LL-2,6-Diaminoheptanedioate. N-Succinyl-LL-2,6-diaminoheptanedioate + H2O <=> Succinate + LL-2,6-Diaminoheptanedioate (R02734, EC 3.5.1.18). Catalysed by succinyl-diaminopimelate desuccinylase: dapE (IT895_02475).
(8) LL-2,6-Diaminoheptanedioate <=> meso-2,6-Diaminoheptanedioate (R02735, EC 5.1.1.7). Catalysed by diaminopimelate epimerase: dapF (IT895_18215).
(9) meso-2,6-Diaminoheptanedioate => L-Lysine. meso-2,6-Diaminoheptanedioate <=> L-Lysine + CO2 (R00451, EC 4.1.1.20). Catalysed by diaminopimelate decarboxylase: lysA (IT895_18220).

## Reaction sequence 3 (genes listed for only part of it)
(1) Phosphoenolpyruvate + D-Erythrose 4-phosphate => 2-Dehydro-3-deoxy-D-arabino-heptonate 7-phosphate. Phosphoenolpyruvate + D-Erythrose 4-phosphate + H2O <=> 2-Dehydro-3-deoxy-D-arabino-heptonate 7-phosphate + Orthophosphate (R01826, EC 2.5.1.54). Catalysed by 3-deoxy-7-phosphoheptulonate synthase: IT895_10585.
(2) 2-Dehydro-3-deoxy-D-arabino-heptonate 7-phosphate => 3-Dehydroquinate. 2-Dehydro-3-deoxy-D-arabino-heptonate 7-phosphate <=> 3-Dehydroquinate + Orthophosphate (R03083, EC 4.2.3.4). Catalysed by 3-dehydroquinate synthase: aroB (IT895_03385).
(3) 3-Dehydroquinate => 3-Dehydroshikimate. 3-Dehydroquinate <=> 3-Dehydroshikimate + H2O (R03084, EC 4.2.1.10). Catalysed by 3-dehydroquinate dehydratase II: aroQ (IT895_18505).
(4) 3-Dehydroshikimate => Shikimate. Shikimate + NADP+ <=> 3-Dehydroshikimate + NADPH + H+ (R02413, EC 1.1.1.25). Catalysed by shikimate dehydrogenase: aroE (IT895_02970).
(5) Shikimate => Shikimate 3-phosphate. ATP + Shikimate <=> ADP + Shikimate 3-phosphate (R02412, EC 2.7.1.71). Catalysed by shikimate kinase: aroK (IT895_03380).
(6) Shikimate 3-phosphate => 5-O-(1-Carboxyvinyl)-3-phosphoshikimate. Reaction R03460.
(7) 5-O-(1-Carboxyvinyl)-3-phosphoshikimate => Chorismate. 5-O-(1-Carboxyvinyl)-3-phosphoshikimate <=> Chorismate + Orthophosphate (R01714, EC 4.2.3.5). Catalysed by chorismate synthase: aroC (IT895_06250).

## Reaction sequence 4 (genes listed for only part of it)
(1) 5-Phospho-alpha-D-ribose 1-diphosphate => 1-(5-Phospho-D-ribosyl)-ATP. Reaction R01071.
(2) 1-(5-Phospho-D-ribosyl)-ATP => Phosphoribosyl-AMP. 1-(5-Phospho-D-ribosyl)-ATP + H2O <=> Phosphoribosyl-AMP + Diphosphate (R04035, EC 3.6.1.31). Catalysed by phosphoribosyl-ATP pyrophosphohydrolase: IT895_15455.
(3) Phosphoribosyl-AMP => 5-(5-Phospho-D-ribosylaminoformimino)-1-(5-phosphoribosyl)-imidazole-4-carboxamide. Phosphoribosyl-AMP + H2O <=> 5-(5-Phospho-D-ribosylaminoformimino)-1-(5-phosphoribosyl)-imidazole-4-carboxamide (R04037, EC 3.5.4.19). Catalysed by phosphoribosyl-AMP cyclohydrolase: hisI (IT895_09115).
(4) 5-(5-Phospho-D-ribosylaminoformimino)-1-(5-phosphoribosyl)-imidazole-4-carboxamide <=> N-(5'-Phospho-D-1'-ribulosylformimino)-5-amino-1-(5''-phospho-D-ribosyl)-4-imidazolecarboxamide (R04640, EC 5.3.1.16). Catalysed by phosphoribosylformimino-5-aminoimidazole carboxamide ribotide isomerase: hisA (IT895_01890).
(5) N-(5'-Phospho-D-1'-ribulosylformimino)-5-amino-1-(5''-phospho-D-ribosyl)-4-imidazolecarboxamide => D-erythro-1-(Imidazol-4-yl)glycerol 3-phosphate. N-(5'-Phospho-D-1'-ribulosylformimino)-5-amino-1-(5''-phospho-D-ribosyl)-4-imidazolecarboxamide + L-Glutamine <=> D-erythro-1-(Imidazol-4-yl)glycerol 3-phosphate + 1-(5'-Phosphoribosyl)-5-amino-4-imidazolecarboxamide + L-Glutamate (R04558, EC 4.3.2.10). Catalysed by imidazole glycerol-phosphate synthase subunit HisF: hisF (IT895_01885); imidazole glycerol-phosphate synthase subunit HisH: hisH (IT895_01895).
(6) D-erythro-1-(Imidazol-4-yl)glycerol 3-phosphate => 3-(Imidazol-4-yl)-2-oxopropyl phosphate. Reaction R03457.
(7) 3-(Imidazol-4-yl)-2-oxopropyl phosphate => L-Histidinol phosphate. L-Histidinol phosphate + 2-Oxoglutarate <=> 3-(Imidazol-4-yl)-2-oxopropyl phosphate + L-Glutamate (R03243, EC 2.6.1.9). Catalysed by histidinol-phosphate aminotransferase: IT895_01850.
(8) L-Histidinol phosphate => L-Histidinol. Reaction R03013.
(9) L-Histidinol => L-Histidinal. L-Histidinol + NAD+ <=> L-Histidinal + NADH + H+ (R03012, EC 1.1.1.23). Catalysed by histidinol dehydrogenase: hisD (IT895_11025).
(10) L-Histidinal => L-Histidine. L-Histidinal + H2O + NAD+ <=> L-Histidine + NADH + H+ (R01163, EC 1.1.1.23). Catalysed by histidinol dehydrogenase: hisD.

## Reaction sequence 5 (genes listed for only part of it)
(1) L-Glutamate => N-Acetyl-L-glutamate. Acetyl-CoA + L-Glutamate <=> CoA + N-Acetyl-L-glutamate (R00259, EC 2.3.1.1). Catalysed by amino-acid N-acetyltransferase: argA (IT895_03610).
(2) N-Acetyl-L-glutamate => N-Acetyl-L-glutamate 5-phosphate. ATP + N-Acetyl-L-glutamate <=> ADP + N-Acetyl-L-glutamate 5-phosphate (R02649, EC 2.7.2.8). Catalysed by acetylglutamate kinase: argB (IT895_02405).
(3) N-Acetyl-L-glutamate 5-phosphate => N-Acetyl-L-glutamate 5-semialdehyde. Reaction R03443.
(4) N-Acetyl-L-glutamate 5-semialdehyde => N-Acetylornithine. Reaction R02283.
(5) N-Acetylornithine => L-Ornithine. N-Acetylornithine + H2O <=> Acetate + L-Ornithine (R00669, EC 3.5.1.16). Catalysed by acetylornithine deacetylase: argE (IT895_01090), argE (IT895_05600).

## Reaction sequence 6 (genes listed for only part of it)
(1) D-Fructose 6-phosphate + D-Glyceraldehyde 3-phosphate <=> D-Erythrose 4-phosphate + D-Xylulose 5-phosphate. Reaction R01067.
(2) D-Erythrose 4-phosphate + D-Fructose 6-phosphate <=> Sedoheptulose 7-phosphate + D-Glyceraldehyde 3-phosphate. Sedoheptulose 7-phosphate + D-Glyceraldehyde 3-phosphate <=> D-Erythrose 4-phosphate + D-Fructose 6-phosphate (R08575, EC 2.2.1.2). Catalysed by transaldolase: tal (IT895_04210), tal (IT895_05510), tal (IT895_07275), tal (IT895_13130).
(3) Sedoheptulose 7-phosphate + D-Glyceraldehyde 3-phosphate <=> D-Ribose 5-phosphate + D-Xylulose 5-phosphate. Reaction R01641.
(4) D-Xylulose 5-phosphate <=> D-Ribulose 5-phosphate. D-Ribulose 5-phosphate <=> D-Xylulose 5-phosphate (R01529, EC 5.1.3.1). Catalysed by ribulose-phosphate 3-epimerase: rpe (IT895_06560).
(5) D-Ribulose 5-phosphate <=> D-Ribose 5-phosphate. D-Ribose 5-phosphate <=> D-Ribulose 5-phosphate (R01056, EC 5.3.1.6). Catalysed by ribose 5-phosphate isomerase A: rpiA (IT895_00140).

## Reaction sequence 7 (genes listed for only part of it)
(1) Oxaloacetate + Acetyl-CoA => Citrate. Citrate + CoA <=> Acetyl-CoA + H2O + Oxaloacetate (R00351, EC 2.3.3.1, 2.3.3.5). Catalysed by citrate synthase: gltA (IT895_06040); 2-methylcitrate synthase: prpC (IT895_06660).
(2) Citrate => Isocitrate. Citrate <=> cis-Aconitate + H2O (R01325, EC 4.2.1.3). Catalysed by aconitate hydratase 2 / 2-methylisocitrate dehydratase: acnB (IT895_08440); aconitate hydratase A / 2-methylisocitrate dehydratase: acnA (IT895_15800). Then: Isocitrate <=> cis-Aconitate + H2O (R01900, EC 4.2.1.3). Catalysed by aconitate hydratase 2 / 2-methylisocitrate dehydratase: acnB; aconitate hydratase A / 2-methylisocitrate dehydratase: acnA. Alternatively: Citrate <=> Isocitrate (R01324, EC 4.2.1.3). Catalysed by aconitate hydratase 2 / 2-methylisocitrate dehydratase: acnB; aconitate hydratase A / 2-methylisocitrate dehydratase: acnA.
(3) Isocitrate => 2-Oxoglutarate. Reaction R01899 then R00268 or R00267 or R00709.

## Reaction sequence 8 (genes listed for only part of it)
(1) Pyruvate => (R)-2-Methylmalate. Reaction R07399.
(2) (R)-2-Methylmalate => 2-Methylmaleate. (R)-2-Methylmalate <=> 2-Methylmaleate + H2O (R03896, EC 4.2.1.35). Catalysed by 3-isopropylmalate/(R)-2-methylmalate dehydratase large subunit: leuC (IT895_08135); 3-isopropylmalate/(R)-2-methylmalate dehydratase small subunit: leuD (IT895_08140).
(3) 2-Methylmaleate => D-erythro-3-Methylmalate. 2-Methylmaleate + H2O <=> D-erythro-3-Methylmalate (R03898, EC 4.2.1.35). Catalysed by 3-isopropylmalate/(R)-2-methylmalate dehydratase large subunit: leuC; 3-isopropylmalate/(R)-2-methylmalate dehydratase small subunit: leuD.
(4) D-erythro-3-Methylmalate => 2-Oxobutanoate. 2-Oxobutanoate + CO2 + NADH + H+ <=> D-erythro-3-Methylmalate + NAD+ (R00994, EC 1.1.1.85). Catalysed by 3-isopropylmalate dehydrogenase: leuB (IT895_08145).

## Reaction sequence 9 (genes listed for only part of it)
(1) 3-Phospho-D-glycerate <=> 3-Phosphonooxypyruvate. Reaction R01513.
(2) 3-Phosphonooxypyruvate <=> O-Phospho-L-serine. O-Phospho-L-serine + 2-Oxoglutarate <=> 3-Phosphonooxypyruvate + L-Glutamate (R04173, EC 2.6.1.52). Catalysed by phosphoserine aminotransferase: serC (IT895_09655).
(3) O-Phospho-L-serine => L-Serine. O-Phospho-L-serine + H2O <=> L-Serine + Orthophosphate (R00582, EC 3.1.3.3). Catalysed by phosphoserine phosphatase: serB (IT895_11395).

## Reaction sequence 10 (genes listed for only part of it)
(1) Carbamoyl phosphate + L-Ornithine => L-Citrulline. Carbamoyl phosphate + L-Ornithine <=> Orthophosphate + L-Citrulline (R01398, EC 2.1.3.3). Catalysed by ornithine carbamoyltransferase: argF (IT895_06755).
(2) L-Citrulline + L-Aspartate => N-(L-Arginino)succinate. Reaction R01954.
(3) N-(L-Arginino)succinate => L-Arginine + Fumarate. N-(L-Arginino)succinate <=> Fumarate + L-Arginine (R01086, EC 4.3.2.1). Catalysed by argininosuccinate lyase: argH (IT895_18230).

## Further reactions
- L-Homoserine => O-Succinyl-L-homoserine. Succinyl-CoA + L-Homoserine <=> CoA + O-Succinyl-L-homoserine (R01777, EC 2.3.1.46). Catalysed by homoserine O-acetyltransferase/O-succinyltransferase: IT895_01645, IT895_03235.
- L-Homoserine => O-Phospho-L-homoserine. ATP + L-Homoserine <=> ADP + O-Phospho-L-homoserine (R01771, EC 2.7.1.39). Catalysed by homoserine kinase type II: IT895_02035.
- L-Homocysteine => L-Methionine. 5-Methyltetrahydrofolate + L-Homocysteine <=> Tetrahydrofolate + L-Methionine (R00946, EC 2.1.1.13). Catalysed by 5-methyltetrahydrofolate--homocysteine methyltransferase: metH (IT895_09085).
- L-Homocysteine => L-Methionine. 5-Methyltetrahydropteroyltri-L-glutamate + L-Homocysteine <=> Tetrahydropteroyltri-L-glutamate + L-Methionine (R04405, EC 2.1.1.14). Catalysed by 5-methyltetrahydropteroyltriglutamate--homocysteine methyltransferase: metE (IT895_15490).
- N-Acetyl-L-citrulline => L-Citrulline. N-Acetyl-L-citrulline + H2O <=> Acetate + L-Citrulline (R09107, EC 3.5.1.16). Catalysed by acetylornithine deacetylase: argE.
- 2-Phospho-D-glycerate <=> Phosphoenolpyruvate. 2-Phospho-D-glycerate <=> Phosphoenolpyruvate + H2O (R00658, EC 4.2.1.11). Catalysed by enolase 1/2/3: eno (IT895_03415).
- Phosphoenolpyruvate => Pyruvate. ATP + Pyruvate <=> ADP + Phosphoenolpyruvate (R00200, EC 2.7.1.40). Catalysed by pyruvate kinase: pyk (IT895_07320), pyk (IT895_15045).
- L-Threonine => 2-Oxobutanoate. L-Threonine <=> 2-Oxobutanoate + Ammonia (R00996, EC 4.3.1.19). Catalysed by threonine dehydratase: ilvA (IT895_00145).
- S-Adenosyl-L-homocysteine => S-Ribosyl-L-homocysteine. S-Adenosyl-L-homocysteine + H2O <=> S-Ribosyl-L-homocysteine + Adenine (R00194, EC 3.2.2.9). Catalysed by adenosylhomocysteine nucleosidase: mtnN (IT895_09385).
- D-Fructose 1,6-bisphosphate <=> D-Glyceraldehyde 3-phosphate. D-Fructose 1,6-bisphosphate <=> Glycerone phosphate + D-Glyceraldehyde 3-phosphate (R01068, EC 4.1.2.13). Catalysed by fructose-bisphosphate aldolase, class I: IT895_16610.
- L-Glutamate => L-Glutamyl 5-phosphate. ATP + L-Glutamate <=> ADP + L-Glutamyl 5-phosphate (R00239, EC 2.7.2.11). Catalysed by glutamate 5-kinase: IT895_01270.
- Chorismate <=> Prephenate (R01715, EC 5.4.99.5). Catalysed by chorismate mutase / prephenate dehydratase: pheA (IT895_09650).
- Prephenate => Phenylpyruvate. Prephenate <=> Phenylpyruvate + H2O + CO2 (R01373, EC 4.2.1.51). Catalysed by chorismate mutase / prephenate dehydratase: pheA.
- Phenylpyruvate => L-Phenylalanine. L-Phenylalanine + 2-Oxoglutarate <=> Phenylpyruvate + L-Glutamate (R00694, EC 2.6.1.1, 2.6.1.9). Catalysed by aspartate aminotransferase: IT895_08230; histidinol-phosphate aminotransferase: IT895_01850.
- 3-(4-Hydroxyphenyl)pyruvate => L-Tyrosine. L-Tyrosine + 2-Oxoglutarate <=> 3-(4-Hydroxyphenyl)pyruvate + L-Glutamate (R00734, EC 2.6.1.1, 2.6.1.9). Catalysed by aspartate aminotransferase: IT895_08230; histidinol-phosphate aminotransferase: IT895_01850.
- L-Arogenate => L-Phenylalanine. L-Arogenate <=> L-Phenylalanine + H2O + CO2 (R00691, EC 4.2.1.51). Catalysed by chorismate mutase / prephenate dehydratase: pheA.
- L-Serine => O-Acetyl-L-serine. L-Serine + Acetyl-CoA <=> O-Acetyl-L-serine + CoA (R00586, EC 2.3.1.30). Catalysed by serine O-acetyltransferase: cysE (IT895_03045), cysE (IT895_08120).
- L-Aspartate 4-semialdehyde => L-2,4-Diaminobutanoate. L-Glutamate + L-Aspartate 4-semialdehyde <=> 2-Oxoglutarate + L-2,4-Diaminobutanoate (R06977, EC 2.6.1.76). Catalysed by diaminobutyrate-2-oxoglutarate transaminase: ectB (IT895_09150).
- 3-Methyl-2-oxobutanoic acid => alpha-Isopropylmalate. alpha-Isopropylmalate + CoA <=> Acetyl-CoA + 3-Methyl-2-oxobutanoic acid + H2O (R01213, EC 2.3.3.13). Catalysed by 2-isopropylmalate synthase: leuA (IT895_11350).
- alpha-Isopropylmalate => (2R,3S)-3-Isopropylmalate. (2R,3S)-3-Isopropylmalate <=> alpha-Isopropylmalate (R10170, EC 4.2.1.33). Catalysed by 3-isopropylmalate/(R)-2-methylmalate dehydratase large subunit: leuC; 3-isopropylmalate/(R)-2-methylmalate dehydratase small subunit: leuD.
- (2R,3S)-3-Isopropylmalate => 4-Methyl-2-oxopentanoate. (2R,3S)-3-Isopropylmalate + NAD+ <=> 4-Methyl-2-oxopentanoate + CO2 + NADH + H+ (R10052, EC 1.1.1.85). Catalysed by 3-isopropylmalate dehydrogenase: leuB.
- L-Aspartate <=> Oxaloacetate. L-Aspartate + 2-Oxoglutarate <=> Oxaloacetate + L-Glutamate (R00355, EC 2.6.1.1). Catalysed by aspartate aminotransferase: IT895_08230.
- L-Aspartate => L-Asparagine. ATP + L-Aspartate + L-Glutamine + H2O <=> AMP + Diphosphate + L-Asparagine + L-Glutamate (R00578, EC 6.3.5.4). Catalysed by asparagine synthase (glutamine-hydrolysing): asnB (IT895_05435), asnB (IT895_05440).
- L-Glutamate => L-Glutamine. ATP + L-Glutamate + Ammonia <=> ADP + Orthophosphate + L-Glutamine (R00253, EC 6.3.1.2). Catalysed by glutamine synthetase: glnA (IT895_01010).
- L-Glutamine => L-Glutamate. 2 L-Glutamate + NADP+ <=> L-Glutamine + 2-Oxoglutarate + NADPH + H+ (R00114, EC 1.4.1.13). Catalysed by glutamate synthase (NADPH) large chain: gltB (IT895_03390).
- L-Serine => Pyruvate. L-Serine <=> Pyruvate + Ammonia (R00220, EC 4.3.1.19). Catalysed by threonine dehydratase: ilvA.
- O-Acetyl-L-serine => S-Sulfo-L-cysteine. O-Acetyl-L-serine + Thiosulfate <=> S-Sulfo-L-cysteine + Acetate (R03132, EC 2.5.1.144). Catalysed by S-sulfo-L-cysteine synthase (O-acetyl-L-serine-dependent): cysM (IT895_10520).
- L-Histidinol => L-Histidine. L-Histidinol + 2 NAD+ + H2O <=> L-Histidine + 2 NADH + 2 H+ (R01158, EC 1.1.1.23). Catalysed by histidinol dehydrogenase: hisD.

Name of this pathway: Biosynthesis of amino acids - Halomonas sp. A40-4
KEGG pathway hspe01230
Class: Pathway map

This map presents a modular architecture of the biosynthesis pathways of twenty amino acids, which may be viewed as consisting of the core part and its extensions. The core part is the KEGG module for conversion of three-carbon compounds from glyceraldehyde-3P to pyruvate, together with the pathways around serine and glycine. This KEGG module is the most conserved one in the KEGG MODULE database and is found in almost all the completely sequenced genomes. The extensions are the pathways containing the reaction modules RM001, RM033, RM032, and RM002 for biosynthesis of branched-chain amino acids (left) and basic amino acids (bottom), and the pathways for biosynthesis of histidine and aromatic amino acids (top right). It is interesting to note that the so-called essential amino acids that cannot be synthesized in human and other organisms generally appear in these extensions. Furthermore, the bottom extension of basic amino acids appears to be most divergent containing multiple pathways for lysine biosynthesis and multiple gene sets for arginine biosynthesis.

## Modules complete in this genome
- Valine/isoleucine biosynthesis, pyruvate => valine / 2-oxobutanoate => isoleucine (M00019)
- Shikimate pathway, phosphoenolpyruvate + erythrose-4P => chorismate (M00022)
- Histidine biosynthesis, PRPP => histidine (M00026)
- Ornithine biosynthesis, glutamate => ornithine (M00028)
- Ectoine biosynthesis, aspartate => ectoine (M00033)
- Citrate cycle, first carbon oxidation, oxaloacetate => 2-oxoglutarate (M00010)
- Glycolysis, core module involving three-carbon compounds (M00002)
- Pentose phosphate pathway, non-oxidative phase, fructose-6P => ribose-5P (M00007)
- Proline biosynthesis, glutamate => proline (M00015)
- Lysine biosynthesis, succinyl-DAP pathway, aspartate => lysine (M00016)
- Isoleucine biosynthesis, threonine => 2-oxobutanoate => isoleucine (M00570)
- Leucine biosynthesis, 2-oxoisovalerate => 2-oxoisocaproate (M00432)
